Glycolysis / Gluconeogenesis in Bifidobacterium asteroides (strain PRL2011)
Subsystem of Path2Models BMID000000142683, a genome-scale metabolic model of Bifidobacterium asteroides (strain PRL2011). It holds 34 reactions and 23 genes.
The model assigns no subsystems; reactions are grouped by the KEGG pathway of their KEGG reaction, so a group may be only a fragment of its pathway. Arrows are two-way because the pipeline did not curate directions.

- D-fructofuranose 1,6-bisphosphate(4-) <=> D-glyceraldehyde 3-phosphate + glycerone phosphate in the intracellular. D-fructose-1,6-bisphosphate D-glyceraldehyde-3-phosphate-lyase (glycerone-phosphate-forming) (EC 4.1.2.13), encoded by BAST_1643.
- H(+) + NADH(2-) + 3-phosphonato-D-glyceroyl phosphate(4-) <=> D-glyceraldehyde 3-phosphate + NAD(+) + phosphate in the intracellular. D-glyceraldehyde-3-phosphate:NAD+ oxidoreductase (phosphorylating) (EC 1.2.1.12, 1.2.1.13, 1.2.1.59), encoded by BAST_0583.
- glycerone phosphate <=> D-glyceraldehyde 3-phosphate in the intracellular. D-glyceraldehyde-3-phosphate aldose-ketose-isomerase (EC 5.3.1.1), encoded by BAST_0813.
- H(+) + 3-phosphonato-D-glyceroyl phosphate(4-) + NADPH <=> NADP(+) + D-glyceraldehyde 3-phosphate + phosphate in the intracellular. D-glyceraldehyde-3-phosphate:NADP+ oxidoreductase (phosphorylating) (EC 1.2.1.13, 1.2.1.59), encoded by BAST_0583.
- H(+) + NADPH + acetaldehyde <=> ethanol + NADP(+) in the intracellular. Ethanol:NADP+ oxidoreductase (EC 1.1.1.1, 1.1.1.184, 1.1.1.191, 1.1.1.2, 1.1.1.21, 1.1.1.215, 1.1.1.263, 1.1.1.265, 1.1.1.283, 1.1.1.71, 1.1.1.72, 1.1.1.79, 1.1.1.91), encoded by BAST_0427 or BAST_1141 or BAST_1355.
- H(+) + NADH(2-) + acetaldehyde <=> ethanol + NAD(+) in the intracellular. ethanol:NAD+ oxidoreductase (EC 1.1.1.1, 1.1.1.6, 1.1.1.71, 1.1.1.78), encoded by BAST_0427 or BAST_1141 or BAST_1355.
- 2 H(+) + 2 ferrocytochrome c + acetaldehyde <=> 2 ferricytochrome c + ethanol in the intracellular. ethanol:cytochrome c oxidoreductase (EC 1.1.2.8), encoded by BAST_0427 or BAST_1141 or BAST_1355.
- 2 H(+) + 2 a reduced cytochrome cL + acetaldehyde <=> ethanol + 2 Cytochrome cL in the intracellular. ethanol:cytochrome c oxidoreductase (EC 1.1.2.7), encoded by BAST_0427 or BAST_1141 or BAST_1355.
- H(+) + NADH(2-) + pyruvate <=> (S)-lactate + NAD(+) in the intracellular. (S)-Lactate:NAD+ oxidoreductase (EC 1.1.1.27), encoded by BAST_0523.
- H(+) + NADH(2-) + Enzyme N6-(lipoyl)lysine <=> dihydrolipoylprotein + NAD(+) in the intracellular. enzyme N6-(dihydrolipoyl)lysine:NAD+ oxidoreductase (EC 1.8.1.4), encoded by BAST_1062.
- dihydrolipoylprotein + acetyl-CoA(4-) <=> CoA + [Dihydrolipoyllysine-residue acetyltransferase] S-acetyldihydrolipoyllysine in the intracellular. acetyl-CoA:enzyme N6-(dihydrolipoyl)lysine S-acetyltransferase (EC 2.3.1.12), encoded by BAST_1062.
- H(+) + [Dihydrolipoyllysine-residue acetyltransferase] S-acetyldihydrolipoyllysine + Thiamine diphosphate <=> 2-Hydroxyethyl-ThPP + Enzyme N6-(lipoyl)lysine in the intracellular. R03270 (EC 1.2.4.1), encoded by BAST_1062.
- H(+) + H(+) + pyruvate + Thiamine diphosphate <=> CO(2) + 2-Hydroxyethyl-ThPP in the intracellular. pyruvate:thiamin diphosphate acetaldehydetransferase (decarboxylating) (EC 1.2.4.1, 2.2.1.6, 4.1.1.1), encoded by BAST_0340 or BAST_0341 or BAST_1062.
- H(+) + CO(2) + reduced ferredoxin + acetyl-CoA(4-) <=> CoA + oxidized ferredoxin + pyruvate in the intracellular. pyruvate:ferredoxin 2-oxidoreductase (CoA-acetylating) (EC 1.2.7.-, 1.2.7.1), encoded by BAST_0673 or BAST_1062.
- pyruvate + ATP <=> H(+) + ADP + phosphoenolpyruvate in the intracellular. ATP:pyruvate 2-O-phosphotransferase (EC 2.7.1.40), encoded by BAST_0936.
- H2O + phosphoenolpyruvate <=> 2-phospho-D-glycerate in the intracellular. 2-phospho-D-glycerate hydro-lyase (phosphoenolpyruvate-forming) (EC 4.2.1.11), encoded by BAST_0967.
- 3-phospho-D-glycerate <=> 2-phospho-D-glycerate in the intracellular. 2-Phospho-D-glycerate 2,3-phosphomutase (EC 5.4.2.1, 5.4.2.4), encoded by BAST_0694 or BAST_0896 or BAST_1075 or BAST_1277.
- CO(2) + ADP + phosphoenolpyruvate <=> ATP + oxaloacetate in the intracellular. ATP:oxaloacetate carboxy-lyase (transphosphorylating;phosphoenolpyruvate-forming) (EC 4.1.1.49), encoded by BAST_0060.
- H(+) + oxaloacetate + GTP <=> CO(2) + GDP(2-) + phosphoenolpyruvate in the intracellular. GTP:oxaloacetate carboxy-lyase (adding GTP;phosphoenolpyruvate-forming) (EC 4.1.1.32), encoded by BAST_0060.
- H(+) + CO(2) + phosphoenolpyruvate + IDP <=> ITP(3-) + oxaloacetate in the intracellular. ITP:oxaloacetate carboxy-lyase (adding ITP; phosphoenolpyruvate-forming) (EC 4.1.1.32, 4.1.1.49), encoded by BAST_0060.
- beta-D-fructofuranose 6-phosphate(2-) <=> alpha-D-glucose 6-phosphate(2-) in the intracellular. alpha-D-Glucose 6-phosphate ketol-isomerase (EC 5.3.1.9), encoded by BAST_0360.
- alpha-D-glucose 6-phosphate(2-) <=> alpha-D-glucose 1-phosphate(2-) in the intracellular. alpha-D-Glucose 1-phosphate 1,6-phosphomutase (EC 5.4.2.10, 5.4.2.2, 5.4.2.5, 5.4.2.6, 5.4.2.8), encoded by BAST_1304.
- alpha-D-glucose 6-phosphate(2-) <=> beta-D-glucose 6-phosphate(2-) in the intracellular. alpha-D-Glucose 6-phosphate ketol-isomerase (EC 5.1.3.15, 5.3.1.9), encoded by BAST_0360.
- beta-D-fructofuranose 6-phosphate(2-) <=> beta-D-glucose 6-phosphate(2-) in the intracellular. D-glucose-6-phosphate aldose-ketose-isomerase (EC 5.3.1.9), encoded by BAST_0360.
- beta-D-glucose + an oligophosphate <=> an oligophosphate + beta-D-glucose 6-phosphate(2-) in the intracellular. Polyphosphate:D-glucose 6-phosphotransferase (EC 2.7.1.63), encoded by BAST_1073.
- an oligophosphate + alpha-D-glucose <=> an oligophosphate + alpha-D-glucose 6-phosphate(2-) in the intracellular. Polyphosphate:D-glucose 6-phosphotransferase (EC 2.7.1.63), encoded by BAST_1073.
- H(+) + alpha-D-glucose 6-phosphate(2-) + ADP <=> ATP + alpha-D-glucose in the intracellular. ATP:alpha-D-glucose 6-phosphotransferase (EC 2.7.1.1, 2.7.1.2), encoded by BAST_1073.
- H2O + alpha-D-glucose 6-phosphate(2-) <=> phosphate + alpha-D-glucose in the intracellular. alpha-D-Glucose 6-phosphate phosphohydrolase (EC 3.1.3.9), encoded by BAST_1073.
- H(+) + AMP + alpha-D-glucose 6-phosphate(2-) <=> ADP + alpha-D-glucose in the intracellular. ADP:D-glucose 6-phosphotransferase (EC 2.7.1.147), encoded by BAST_1073.
- H2O + arbutin 6-phosphate <=> hydroquinone + beta-D-glucose 6-phosphate(2-) in the intracellular. Arbutin 6-phosphate glucohydrolase (EC 3.2.1.86), encoded by BAST_0556.
- H2O + salicin-6-phosphate <=> salicyl alcohol + beta-D-glucose 6-phosphate(2-) in the intracellular. Salicin 6-phosphate glucohydrolase (EC 3.2.1.86), encoded by BAST_0556.
- H(+) + beta-D-glucose 6-phosphate(2-) + ADP <=> beta-D-glucose + ATP in the intracellular. ATP:beta-D-glucose 6-phosphotransferase (EC 2.7.1.1, 2.7.1.2), encoded by BAST_1073.
- H(+) + AMP + beta-D-glucose 6-phosphate(2-) <=> beta-D-glucose + ADP in the intracellular. ADP:D-glucose 6-phosphotransferase (EC 2.7.1.147), encoded by BAST_1073.
- 3-phosphonato-D-glyceroyl phosphate(4-) + ADP <=> 3-phospho-D-glycerate + ATP in the intracellular. ATP:3-phospho-D-glycerate 1-phosphotransferase (EC 2.7.2.3), encoded by BAST_0814.

Genes: BAST_1643, BAST_0427, BAST_1141, BAST_1355, BAST_0523, BAST_0936, BAST_0967, BAST_0694, BAST_0896, BAST_1075, BAST_1277, BAST_0583, BAST_0813, BAST_0360, BAST_1304, BAST_1062, BAST_0814, BAST_1073, BAST_0556, BAST_0340, BAST_0341, BAST_0673, BAST_0060